AGORA2 Lactobacillus paracasei LPC 37: Flavonoid, isoflavonoid, and polyphenol metabolism
Organism: Lactobacillus paracasei LPC 37
15 reactions and 17 genes.
Reactions are grouped by the subsystem they have in other AGORA2 strains.

1. S-Adenosyl-L-methionine:zymosterol C-methyltransferase (AMZMT)
   S-Adenosyl-L-methionine + zymosterol <-> S-Adenosyl-L-homocysteine + Fecosterol + proton  (cytoplasm)
   Genes: LCALPC37_RS00580 or WP_003570291.1

2. S-Adenosyl-L-methionine: Cycloartenol Methyltransferase (CARTNLMT)
   S-Adenosyl-L-methionine + Cycloartenol <-> 24-Methylenecycloartanol + S-Adenosyl-L-homocysteine + proton  (cytoplasm)
   Genes: WP_003570291.1 or LCALPC37_RS00580

3. S-Adenosyl-L-methionine:5,7,4-trihydroxyflavone 4-O-methyltransferase (SMTHFMT)
   S-Adenosyl-L-methionine + Apigenin <-> Acacetin + S-Adenosyl-L-homocysteine + proton  (cytoplasm)
   Genes: WP_003566763.1 or LCALPC37_RS08600

4. hydroxycinnamoyl-CoA:anthocyanidin 3,5-diglucoside 5-O-glucoside-6-O-hydroxycinnamoyltransferase (HCCOAHCLT)
   Caffeoyl-CoA + Pelargonidin 3,5-di-beta-D-glucoside <-> Coenzyme A + proton + Pelargonidin 3-glucoside 5-caffeoylglucoside  (cytoplasm)
   Genes: LCALPC37_RS10950

5. hydroxycinnamoyl-CoA:anthocyanidin 3,5-diglucoside 5-O-glucoside-6-O-hydroxycinnamoyltransferase (HCCOAHCMLT)
   Caffeoyl-CoA + Delphinidin 3,5-diglucoside <-> Coenzyme A + Delphinidin 3-glucoside 5-caffoyl-glucoside + proton  (cytoplasm)
   Genes: LCALPC37_RS10950

6. hydroxycinnamoyl-CoA:anthocyanidin 3,5-diglucoside 5-O-glucoside-6-O-hydroxycinnamoyltransferase (HCCOAHCT)
   4-coumaroyl-CoA(4-) + Pelargonidin 3,5-di-beta-D-glucoside <-> Pelargonidin 3-O-beta-D-glucoside 5-O-(6-coumaroyl-beta-D-glucoside) + Coenzyme A  (cytoplasm)
   Genes: LCALPC37_RS10950

7. hydroxycinnamoyl-CoA:anthocyanidin 3,5-diglucoside 5-O-glucoside-6-O-hydroxycinnamoyltransferase (HCLCOAHCT)
   4-coumaroyl-CoA(4-) + Delphinidin 3,5-diglucoside <-> Delphinidin 3-O-beta-D-glucoside 5-O-(6-coumaroyl-beta-D-glucoside) + Coenzyme A  (cytoplasm)
   Genes: LCALPC37_RS10950

8. hydroxycinnamoyl-CoA:anthocyanidin 3,5-diglucoside 5-O-glucoside-6-O-hydroxycinnamoyltransferase (HCMLCOAHCLT)
   Caffeoyl-CoA + Cyanin <-> Cyanidin 3-glucoside 5-caffeoylglucoside + Coenzyme A + proton  (cytoplasm)
   Genes: LCALPC37_RS10950

9. hydroxycinnamoyl-CoA:anthocyanidin 3,5-diglucoside 5-O-glucoside-6-O-hydroxycinnamoyltransferase (HCMLCOAHCT)
   4-coumaroyl-CoA(4-) + Cyanin <-> Cyanidin 3-O-beta-D-glucoside 5-O-(6-coumaroyl-beta-D-glucoside) + Coenzyme A  (cytoplasm)
   Genes: LCALPC37_RS10950

10. (R)-mandelate:NAD+ 2-oxidoreductase (MNDLTOR)
   Nicotinamide adenine dinucleotide + (R)-Mandelate <-> Benzoylformate + proton + Nicotinamide adenine dinucleotide - reduced  (cytoplasm)
   Genes: LCALPC37_RS07080 or WP_003577304.1

11. (R)-(+)-Citronellal:NAD+ Oxidoreductase (RCTRNLOR)
   Water + Nicotinamide adenine dinucleotide + (R)-(+)-Citronellal <-> Citronellate + 2 proton + Nicotinamide adenine dinucleotide - reduced  (cytoplasm)
   Genes: WP_003577304.1 or LCALPC37_RS07080

12. (S)-(-)-Citronellal:NAD+ Oxidoreductase (SCTRNLOR)
   Water + Nicotinamide adenine dinucleotide + (S)-3,7-Dimethyloct-6-enal <-> Citronellate + 2 proton + Nicotinamide adenine dinucleotide - reduced  (cytoplasm)
   Genes: WP_003577304.1 or LCALPC37_RS07080

13. UDPglucose:gibberellin 2-O-beta-D-glucosyltransferase (UDPGBGT)
   Gibberellin 3 + UDPglucose <-> Gibberellin 2-O-beta-D-glucoside + proton + UDP  (cytoplasm)
   Genes: WP_003607491.1

14. violaxanthin-neoxanthin isomerase (epoxide-opening) (VXNTHNNI)
   Violaxanthin <-> Neoxanthin  (cytoplasm)
   Genes: WP_003566320.1 or LCALPC37_RS08480 or WP_003607237.1 or LCALPC37_RS04725 or WP_003576240.1 or WP_003567833.1 or WP_003565038.1 or WP_003564921.1 or WP_003565202.1

15. violaxanthin-neoxanthin isomerase (epoxide-opening) (VXTHNNXI)
   9-cis-Neoxanthin <-> 9-cis-Violaxanthin  (cytoplasm)
   Genes: WP_003564921.1 or WP_003565038.1 or WP_003567833.1 or WP_003565202.1 or WP_003607237.1 or LCALPC37_RS04725 or LCALPC37_RS08480 or WP_003566320.1 or WP_003576240.1